# De Novo Triacylglycerol Biosynthesis TG(i-21:0/14:0/i-18:0) (SMP0104015, PW105055)

Organism: Mus musculus
Category: Metabolic
Propagated by homology from PW041723

## Description
A triglyceride (TG, triacylglycerol, TAG, or triacylglyceride) is an ester derived from glycerol and three fatty acids. Triglycerides are the main constituents of body fat in humans and other animals, as well as vegetable fat. They are also present in the blood to enable the bidirectional transference of adipose fat and blood glucose from the liver, and are a major component of human skin oils (Wikipedia). De novo biosynthesis of triglycerides is also known as the phosphatidic acid pathway, and it is mainly associated with the liver and adipose tissue. All membrane-localized enzymes are coloured dark green in the image. First, dihydroxyacetone phosphate (or glycerone phosphate) from glycolysis is used by the cytosolic enzyme glycerol-3-phosphate dehydrogenase [NAD(+)] to synthesize sn-glycerol 3-phosphate. Second, the mitochondrial outer membrane enzyme glycerol-3-phosphate acyltransferase esterifies an acyl-group to the sn-1 position of sn-glycerol 3-phosphate to form 1-acyl-sn-glycerol 3-phosphate (lysophosphatidic acid or LPA). The next three steps are localized to the endoplasmic reticulum membrane. The enzyme 1-acyl-sn-glycerol-3-phosphate acyltransferase converts LPA into phosphatidic acid (1,2-diacyl-sn-glycerol 3-phosphate) by esterifying an acyl-group to the sn-2 position of the glycerol backbone. Next, magnesium-dependent phosphatidate phosphatase catalyzes the conversion of phosphatidic acid into diacylglycerol. Last, the enzyme diacylglycerol O-acyltransferase synthesizes triacylglycerol from diacylglycerol and a fatty acyl-CoA.

## Reactions and transport
1. NADH + Dihydroxyacetone phosphate + Hydrogen Ion => NAD + Glycerol 3-phosphate; enzyme: Glycerol-3-phosphate dehydrogenase [NAD(+)], cytoplasmic (Gpd1)
2. Isoheneicosanoyl-CoA + Glycerol 3-phosphate => Coenzyme A + LPA(i-21:0/0:0); enzyme: Glycerol-3-phosphate acyltransferase 1, mitochondrial (Gpam)
3. Transport: LPA(i-21:0/0:0) [Mitochondrial Outer Membrane] => LPA(i-21:0/0:0) [Endoplasmic Reticulum Membrane]
4. LPA(i-21:0/0:0) + Tetradecanoyl-CoA => Coenzyme A + PA(i-21:0/14:0); enzyme: 1-acyl-sn-glycerol-3-phosphate acyltransferase beta (Agpat2)
5. Water + PA(i-21:0/14:0) => DG(i-21:0/14:0/0:0) + Phosphate; enzyme: Phosphatidate phosphatase LPIN1 (Lpin1)
6. DG(i-21:0/14:0/0:0) + Isooctadecanoyl-CoA => Coenzyme A + TG(i-21:0/14:0/i-18:0); enzyme: Diacylglycerol O-acyltransferase 1 (Dgat1)

## Linked pathways
Glycolysis via Dihydroxyacetone phosphate

## Proteins
Diacylglycerol O-acyltransferase 1 (Dgat1, Q9Z2A7); Glycerol-3-phosphate acyltransferase 1, mitochondrial (Gpam, Q61586); Phosphatidate phosphatase LPIN1 (Lpin1, Q91ZP3); 1-acyl-sn-glycerol-3-phosphate acyltransferase beta (Agpat2, Q8K3K7); Glycerol-3-phosphate dehydrogenase [NAD(+)], cytoplasmic (Gpd1, P13707)

## Metabolites
Coenzyme A; DG(i-21:0/14:0/0:0); Dihydroxyacetone phosphate; Glycerol 3-phosphate; Hydrogen Ion; Isoheneicosanoyl-CoA; Isooctadecanoyl-CoA; LPA(i-21:0/0:0); NAD; NADH; PA(i-21:0/14:0); Phosphate; TG(i-21:0/14:0/i-18:0); Tetradecanoyl-CoA; Water

## References
PMID 8944226